Phenylalanine, tyrosine and tryptophan biosynthesis in Campylobacter hyointestinalis subsp. hyointestinalis LMG 9260
Subsystem of 1031746.3 (emmamglass/PATHGENN), a genome-scale metabolic model of Campylobacter hyointestinalis subsp. hyointestinalis LMG 9260. It holds 18 reactions and 19 genes.
The model file names no subsystems; reactions are grouped by the subsystem or pathway that their identifiers have in BiGG, VMH, KEGG or MetaCyc, so a group may be only a fragment of its pathway.
Gene identifiers with a prefix, such as chyo:CHH_1346, appear to be sequence matches in KEGG and can belong to other species.

- Shikimate + ATP <-> 3-phosphoshikimate + ADP + H+ in the cytosol. ATP:shikimate 3-phosphotransferase (EC 2.7.1.71), encoded by chyo:CHH_1346.
- Phosphoenolpyruvate + 3-phosphoshikimate -> 5-O--1-Carboxyvinyl-3-phosphoshikimate + Phosphate in the cytosol. 3-Phosphoshikimate 1-Carboxyvinyltransferase (EC 2.5.1.19), encoded by chyo:CHH_1261.
- 5-O--1-Carboxyvinyl-3-phosphoshikimate -> Phosphate + Chorismate in the cytosol. Chorismate Synthase (EC 4.2.3.5), encoded by chyo:CHH_1720.
- L-Glutamine + Chorismate -> Pyruvate + L-Glutamate + H+ + Anthranilate in the cytosol. ANS (EC 4.1.3.27), encoded by chyo:CHH_1462 or chyo:CHH_1461.
- Anthranilate + PRPP -> PPi + H+ + N-5-phosphoribosyl-anthranilate in the cytosol. ANPRT (EC 2.4.2.18), encoded by daa:AKL17_1428 or chyo:CHH_1461.
- N-5-phosphoribosyl-anthranilate <-> 1-(2-carboxyphenylamino)-1-deoxyribulose 5-phosphate in the cytosol. Pra Isomerase (EC 5.3.1.24), encoded by chyo:CHH_1460.
- H+ + 1-(2-carboxyphenylamino)-1-deoxyribulose 5-phosphate -> H2O + CO2 + Indoleglycerol phosphate in the cytosol. 1-(2-Carboxyphenylamino)-1-deoxy-D-ribulose-5-phosphate (EC 4.1.1.48), encoded by chyo:CHH_0844.
- Indoleglycerol phosphate <-> indol + Glyceraldehyde3-phosphate in the cytosol. (1S,2R)-1-C-(Indol-3-Yl)Glycerol 3-Phosphate D-Glyceraldehyde-3-Phosphate-Lyase (EC 4.1.2.8, 4.2.1.20), encoded by chyo:CHH_1458 or chyo:CHH_1459.
- L-Serine + indol -> H2O + L-Tryptophan in the cytosol. L-Serine hydro-lyase (adding indoleglycerol-phosphate) (EC 4.2.1.122, 4.2.1.20), encoded by chyo:CHH_1458 or chyo:CHH_1459.
- NH3 + Chorismate -> H2O + Pyruvate + H+ + Anthranilate in the cytosol. Chorismate Pyruvate-Lyase (Amino-Accepting; Anthranilate-Forming) (EC 4.1.3.27), encoded by chyo:CHH_1462 or chyo:CHH_1461.
- Chorismate -> Prephenate in the cytosol. Chorismate Mutase (EC 5.4.99.5), encoded by chyo:CHH_0262.
- Prephenate + H+ -> H2O + CO2 + Phenylpyruvate in the cytosol. Prephenate Dehydratase (EC 4.2.1.51, 4.2.1.91), encoded by klw:DA718_06690 or peg:E5R92_00700 or exm:U719_06275 or chyo:CHH_0262.
- NAD + Prephenate -> NADH + CO2 + p-hydroxyphenylpyruvate in the cytosol. Prephenate Dehydrogenase (EC 1.3.1.12), encoded by chyo:CHH_1536.
- H2O + Phosphoenolpyruvate + D-Erythrose4-phosphate -> DAHP + Phosphate in the cytosol. Dahpsyn-Rxn.N (EC 2.5.1.54, 4.1.2.15), encoded by chyo:CHH_1030.
- DAHP -> Phosphate + 5-Dehydroquinate in the cytosol. 3-Dehydroquinate-Synthase-Rxn.D (EC 4.2.3.4), encoded by chyo:CHH_0965.
- 5-Dehydroquinate <-> 3-Dehydroshikimate + H2O in the cytosol. 3-DEHYDROQUINATE-DEHYDRATASE-RXN (EC 4.2.1.10), encoded by chyo:CHH_1543.
- NADP + Shikimate <-> NADPH + H+ + 3-Dehydroshikimate in the cytosol. Shikimate 5-Dehydrogenase (EC 1.1.1.25, 1.1.1.282), encoded by chyo:CHH_0622.
- Pretyrosine + H+ -> H2O + CO2 + L-Phenylalanine in the cytosol. L-Arogenate hydro-lyase (decarboxylating) (EC 4.2.1.51, 4.2.1.91), encoded by klw:DA718_06690 or peg:E5R92_00700 or exm:U719_06275 or chyo:CHH_0262.

Genes: chyo:CHH_1462, chyo:CHH_1461, chyo:CHH_1460, chyo:CHH_1543, chyo:CHH_1346, daa:AKL17_1428, chyo:CHH_1030, chyo:CHH_0622, klw:DA718_06690, peg:E5R92_00700, exm:U719_06275, chyo:CHH_0262, chyo:CHH_1261, chyo:CHH_1458, chyo:CHH_1459, chyo:CHH_0844, chyo:CHH_1536, chyo:CHH_1720, chyo:CHH_0965